Phenylalanine, tyrosine and tryptophan biosynthesis - Enterobacteriaceae bacterium bta3-1
KEGG pathway ebb00400
Organism: Enterobacteriaceae bacterium bta3-1 (Prokaryotes > Bacteria > Enterobacteria > unclassified Enterobacteriaceae)
Projected from a reference pathway through KEGG orthologs, so not all of it need apply to this organism.
Only part of this genome's gene assignments is listed here.
Class: Metabolism > Amino acid metabolism

Shikimate pathway, phosphoenolpyruvate + erythrose-4P => chorismate (module M00022, complete in this genome):
(1) Phosphoenolpyruvate + D-Erythrose 4-phosphate => 2-Dehydro-3-deoxy-D-arabino-heptonate 7-phosphate. Phosphoenolpyruvate + D-Erythrose 4-phosphate + H2O <=> 2-Dehydro-3-deoxy-D-arabino-heptonate 7-phosphate + Orthophosphate (R01826, EC 2.5.1.54). Catalysed by 3-deoxy-7-phosphoheptulonate synthase: F652_1218, F652_407, F652_4264.
(2) 2-Dehydro-3-deoxy-D-arabino-heptonate 7-phosphate => 3-Dehydroquinate. 2-Dehydro-3-deoxy-D-arabino-heptonate 7-phosphate <=> 3-Dehydroquinate + Orthophosphate (R03083, EC 4.2.3.4). Catalysed by 3-dehydroquinate synthase: F652_3090.
(3) 3-Dehydroquinate <=> 3-Dehydroshikimate. 3-Dehydroquinate <=> 3-Dehydroshikimate + H2O (R03084, EC 4.2.1.10). Catalysed by 3-dehydroquinate dehydratase II: F652_2930.
(4) 3-Dehydroshikimate <=> Shikimate. Reaction R02413.
(5) Shikimate => Shikimate 3-phosphate. ATP + Shikimate <=> ADP + Shikimate 3-phosphate (R02412, EC 2.7.1.71). Catalysed by shikimate kinase: F652_3091.
(6) Shikimate 3-phosphate <=> 5-O-(1-Carboxyvinyl)-3-phosphoshikimate. Phosphoenolpyruvate + Shikimate 3-phosphate <=> Orthophosphate + 5-O-(1-Carboxyvinyl)-3-phosphoshikimate (R03460, EC 2.5.1.19). Catalysed by 3-phosphoshikimate 1-carboxyvinyltransferase: F652_696.
(7) 5-O-(1-Carboxyvinyl)-3-phosphoshikimate => Chorismate. 5-O-(1-Carboxyvinyl)-3-phosphoshikimate <=> Chorismate + Orthophosphate (R01714, EC 4.2.3.5). Catalysed by chorismate synthase: F652_1987.

Tryptophan biosynthesis, chorismate => tryptophan (module M00023, complete in this genome):
(1) Chorismate => Anthranilate. Chorismate + Ammonia <=> Anthranilate + Pyruvate + H2O (R00985, EC 4.1.3.27). Catalysed by anthranilate synthase component I: F652_1483; anthranilate synthase component II: F652_1484. Alternatively: Chorismate + L-Glutamine <=> Anthranilate + Pyruvate + L-Glutamate (R00986, EC 4.1.3.27). Catalysed by anthranilate synthase component I: F652_1483; anthranilate synthase component II: F652_1484.
(2) Anthranilate <=> N-(5-Phospho-D-ribosyl)anthranilate. N-(5-Phospho-D-ribosyl)anthranilate + Diphosphate <=> Anthranilate + 5-Phospho-alpha-D-ribose 1-diphosphate (R01073, EC 2.4.2.18). Catalysed by anthranilate phosphoribosyltransferase: F652_1485.
(3) N-(5-Phospho-D-ribosyl)anthranilate <=> 1-(2-Carboxyphenylamino)-1-deoxy-D-ribulose 5-phosphate (R03509, EC 5.3.1.24). Catalysed by indole-3-glycerol phosphate synthase / phosphoribosylanthranilate isomerase: F652_1486.
(4) 1-(2-Carboxyphenylamino)-1-deoxy-D-ribulose 5-phosphate <=> Indoleglycerol phosphate. 1-(2-Carboxyphenylamino)-1-deoxy-D-ribulose 5-phosphate <=> Indoleglycerol phosphate + CO2 + H2O (R03508, EC 4.1.1.48). Catalysed by indole-3-glycerol phosphate synthase / phosphoribosylanthranilate isomerase: F652_1486.
(5) Indoleglycerol phosphate <=> L-Tryptophan. L-Serine + Indoleglycerol phosphate <=> L-Tryptophan + D-Glyceraldehyde 3-phosphate + H2O (R02722, EC 4.2.1.20). Catalysed by tryptophan synthase alpha chain: F652_1488; tryptophan synthase beta chain: F652_1487.

Phenylalanine biosynthesis, chorismate => phenylpyruvate => phenylalanine (module M00024, complete in this genome):
(1) Chorismate <=> Prephenate (R01715, EC 5.4.99.5). Catalysed by chorismate mutase / prephenate dehydratase: F652_4266; chorismate mutase / prephenate dehydrogenase: F652_4265.
(2) Prephenate => Phenylpyruvate. Prephenate <=> Phenylpyruvate + H2O + CO2 (R01373, EC 4.2.1.51). Catalysed by chorismate mutase / prephenate dehydratase: F652_4266.
(3) Phenylpyruvate <=> L-Phenylalanine. L-Phenylalanine + 2-Oxoglutarate <=> Phenylpyruvate + L-Glutamate (R00694, EC 2.6.1.1, 2.6.1.57). Catalysed by aspartate aminotransferase: F652_723; aromatic-amino-acid transaminase: F652_2985.

Tyrosine biosynthesis, chorismate => HPP => tyrosine (module M00025, complete in this genome):
(1) Chorismate <=> Prephenate. Reaction R01715 (F652_4266, F652_4265), as in step 1 of module M00024.
(2) Prephenate <=> 3-(4-Hydroxyphenyl)pyruvate. Prephenate + NAD+ <=> 3-(4-Hydroxyphenyl)pyruvate + CO2 + NADH + H+ (R01728, EC 1.3.1.12). Catalysed by chorismate mutase / prephenate dehydrogenase: F652_4265.
(3) 3-(4-Hydroxyphenyl)pyruvate <=> L-Tyrosine. L-Tyrosine + 2-Oxoglutarate <=> 3-(4-Hydroxyphenyl)pyruvate + L-Glutamate (R00734, EC 2.6.1.1, 2.6.1.57). Catalysed by aspartate aminotransferase: F652_723; aromatic-amino-acid transaminase: F652_2985.

Further reactions:
* Prephenate => L-Arogenate. Oxaloacetate + L-Arogenate <=> L-Aspartate + Prephenate (R01731, EC 2.6.1.57). Catalysed by aromatic-amino-acid transaminase: F652_2985.
* L-Arogenate => L-Phenylalanine. L-Arogenate <=> L-Phenylalanine + H2O + CO2 (R00691, EC 4.2.1.51). Catalysed by chorismate mutase / prephenate dehydratase: F652_4266.
* Indoleglycerol phosphate <=> Indole. Indoleglycerol phosphate <=> Indole + D-Glyceraldehyde 3-phosphate (R02340, EC 4.2.1.20). Catalysed by tryptophan synthase alpha chain: F652_1488; tryptophan synthase beta chain: F652_1487.
* Indole => L-Tryptophan. L-Serine + Indole <=> L-Tryptophan + H2O (R00674, EC 4.2.1.20). Catalysed by tryptophan synthase alpha chain: F652_1488; tryptophan synthase beta chain: F652_1487.

Modules complete in this genome:
* Shikimate pathway, phosphoenolpyruvate + erythrose-4P => chorismate (M00022)
* Tryptophan biosynthesis, chorismate => tryptophan (M00023)
* Phenylalanine biosynthesis, chorismate => phenylpyruvate => phenylalanine (M00024)
* Tyrosine biosynthesis, chorismate => HPP => tyrosine (M00025)
